A KEGG organism pathway
Organism: Mycoplasmoides gallisepticum NC06_2006.080-5-2P (Prokaryotes > Bacteria > Mycoplasmatota > Mycoplasmoides) (part 2 of 2)
Projected from a reference pathway through KEGG orthologs, so not all of it need apply to this organism.

Further reactions
- GTP <=> Guanosine 3'-diphosphate 5'-triphosphate. ATP + GTP <=> AMP + Guanosine 3'-diphosphate 5'-triphosphate (R00429, EC 2.7.6.5). Catalysed by GTP diphosphokinase / guanosine-3',5'-bis(diphosphate) 3'-diphosphatase: spoT (HFMG06NCA_1440).
- Guanosine 3',5'-bis(diphosphate) <=> GDP. Guanosine 3',5'-bis(diphosphate) + H2O <=> GDP + Diphosphate (R00336, EC 3.1.7.2). Catalysed by GTP diphosphokinase / guanosine-3',5'-bis(diphosphate) 3'-diphosphatase: spoT.
- GDP <=> GTP. GTP + Pyruvate <=> GDP + Phosphoenolpyruvate (R00430, EC 2.7.1.40). Catalysed by pyruvate kinase: pykF.
- Guanine <=> GMP. GMP + Diphosphate <=> Guanine + 5-Phospho-alpha-D-ribose 1-diphosphate (R01229, EC 2.4.2.8). Catalysed by hypoxanthine phosphoribosyltransferase: hpt (HFMG06NCA_0173).
- Xanthine <=> Xanthosine 5'-phosphate. Xanthosine 5'-phosphate + Diphosphate <=> Xanthine + 5-Phospho-alpha-D-ribose 1-diphosphate (R02142, EC 2.4.2.8). Catalysed by hypoxanthine phosphoribosyltransferase: hpt.
- Xanthosine <=> Xanthine. Xanthosine + Orthophosphate <=> Xanthine + alpha-D-Ribose 1-phosphate (R02297, EC 2.4.2.1). Catalysed by purine-nucleoside phosphorylase: deoD.
- Deoxyguanosine <=> Guanine. Deoxyguanosine + Orthophosphate <=> Guanine + 2-Deoxy-D-ribose 1-phosphate (R01969, EC 2.4.2.1). Catalysed by purine-nucleoside phosphorylase: deoD.
- Folinic acid <=> 5,10-Methenyltetrahydrofolate. ATP + Folinic acid + H+ <=> ADP + Orthophosphate + 5,10-Methenyltetrahydrofolate (R02301, EC 6.3.3.2). Catalysed by 5-formyltetrahydrofolate cyclo-ligase: HFMG06NCA_2834.
- Tetrahydrofolate <=> 10-Formyltetrahydrofolate. L-Methionyl-tRNA + 10-Formyltetrahydrofolate <=> Tetrahydrofolate + N-Formylmethionyl-tRNA (R03940, EC 2.1.2.9). Catalysed by methionyl-tRNA formyltransferase: fmt (HFMG06NCA_0959).
- Adenosine <=> Adenine. Adenosine + Orthophosphate <=> Adenine + alpha-D-Ribose 1-phosphate (R01561, EC 2.4.2.1). Catalysed by purine-nucleoside phosphorylase: deoD.
- AMP <=> Adenine. AMP + Diphosphate <=> Adenine + 5-Phospho-alpha-D-ribose 1-diphosphate (R00190, EC 2.4.2.7). Catalysed by adenine phosphoribosyltransferase: apt (HFMG06NCA_1476).
- dATP <=> dADP. dATP + Pyruvate <=> dADP + Phosphoenolpyruvate (R01138, EC 2.7.1.40). Catalysed by pyruvate kinase: pykF.
- dADP <=> dAMP. ATP + dAMP <=> ADP + dADP (R01547, EC 2.7.4.3). Catalysed by adenylate kinase: adk.
- Deoxyadenosine <=> Adenine. Deoxyadenosine + Orthophosphate <=> Adenine + 2-Deoxy-D-ribose 1-phosphate (R02557, EC 2.4.2.1). Catalysed by purine-nucleoside phosphorylase: deoD.
- 1-(5'-Phosphoribosyl)-5-amino-4-imidazolecarboxamide <=> 5-Amino-4-imidazolecarboxyamide. 1-(5'-Phosphoribosyl)-5-amino-4-imidazolecarboxamide + Diphosphate <=> 5-Amino-4-imidazolecarboxyamide + 5-Phospho-alpha-D-ribose 1-diphosphate (R04378, EC 2.4.2.7). Catalysed by adenine phosphoribosyltransferase: apt.
- Hypoxanthine <=> Deoxyinosine. Deoxyinosine + Orthophosphate <=> Hypoxanthine + 2-Deoxy-D-ribose 1-phosphate (R02748, EC 2.4.2.1). Catalysed by purine-nucleoside phosphorylase: deoD.
- IMP <=> Hypoxanthine. IMP + Diphosphate <=> Hypoxanthine + 5-Phospho-alpha-D-ribose 1-diphosphate (R01132, EC 2.4.2.8). Catalysed by hypoxanthine phosphoribosyltransferase: hpt.
- Dimethylallyl diphosphate <=> tRNA containing 6-isopentenyladenosine. Dimethylallyl diphosphate + tRNA adenine <=> Diphosphate + tRNA containing 6-isopentenyladenosine (R01122, EC 2.5.1.75). Catalysed by tRNA dimethylallyltransferase: miaA (HFMG06NCA_1262).
- D-Fructose 1-phosphate <=> Glycerone phosphate. D-Fructose 1-phosphate <=> Glycerone phosphate + D-Glyceraldehyde (R02568, EC 4.1.2.13). Catalysed by fructose-bisphosphate aldolase, class II: fba.
- D-Fructose <=> D-Fructose 1-phosphate. Protein N(pi)-phospho-L-histidine + D-Fructose <=> Protein histidine + D-Fructose 1-phosphate (R03232, EC 2.7.1.202). Catalysed by fructose PTS system EIIBC or EIIC component: fruA (HFMG06NCA_5039).
- alpha-D-Glucose 6-phosphate <=> alpha-D-Glucose. Protein N(pi)-phospho-L-histidine + D-Glucose <=> Protein histidine + alpha-D-Glucose 6-phosphate (R02738, EC 2.7.1.199). Catalysed by glucose PTS system EIICBA or EIICB component: ptsG_1 (HFMG06NCA_0996).
- Cytidine <=> Uridine. Cytidine + H2O <=> Uridine + Ammonia (R01878, EC 3.5.4.5). Catalysed by cytidine deaminase: cdd (HFMG06NCA_4433).
- CMP <=> Cytidine. ATP + Cytidine <=> ADP + CMP (R00513, EC 2.7.1.48). Catalysed by uridine kinase: udk (HFMG06NCA_3363).
- CMP <=> Cytidine. UTP + Cytidine <=> UDP + CMP (R00516). Catalysed by uridine kinase: udk.
- CMP <=> Cytidine. GTP + Cytidine <=> GDP + CMP (R00517, EC 2.7.1.48). Catalysed by uridine kinase: udk.
- CMP <=> Cytidine. dATP + Cytidine <=> dADP + CMP (R01548). Catalysed by uridine kinase: udk.
- CMP <=> Cytidine. dGTP + Cytidine <=> dGDP + CMP (R02091). Catalysed by uridine kinase: udk.
- CMP <=> Cytidine. dCTP + Cytidine <=> dCDP + CMP (R02371). Catalysed by uridine kinase: udk.
- CMP <=> Cytidine. dUTP + Cytidine <=> dUDP + CMP (R02372). Catalysed by uridine kinase: udk.
- CDP <=> CMP. ATP + CMP <=> ADP + CDP (R00512, EC 2.7.4.25). Catalysed by CMP/dCMP kinase: cmk (HFMG06NCA_1199).
- dUDP <=> dUMP. ATP + dUMP <=> ADP + dUDP (R02098, EC 2.7.4.9). Catalysed by dTMP kinase: tmk.
- dUMP <=> dCMP. dCMP + H2O <=> dUMP + Ammonia (R01663, EC 3.5.4.12). Catalysed by dCMP deaminase: folA_cd (HFMG06NCA_0349).
- L-Serine <=> 5,10-Methylenetetrahydromethanopterin. L-Serine + 5,6,7,8-Tetrahydromethanopterin <=> 5,10-Methylenetetrahydromethanopterin + Glycine + H2O (R09099, EC 2.1.2.1). Catalysed by glycine hydroxymethyltransferase: glyA.
- UMP <=> Uracil. UMP + Diphosphate <=> Uracil + 5-Phospho-alpha-D-ribose 1-diphosphate (R00966, EC 2.4.2.9). Catalysed by uracil phosphoribosyltransferase: upp (HFMG06NCA_2225).
- UMP <=> Uridine. UTP + Uridine <=> UDP + UMP (R00967). Catalysed by uridine kinase: udk.
- UMP <=> Uridine. GTP + Uridine <=> GDP + UMP (R00968, EC 2.7.1.48). Catalysed by uridine kinase: udk.
- UMP <=> Uridine. ITP + Uridine <=> IDP + UMP (R00970). Catalysed by uridine kinase: udk.
- UMP <=> Uridine. dGTP + Uridine <=> dGDP + UMP (R01880). Catalysed by uridine kinase: udk.
- UMP <=> Uridine. dTTP + Uridine <=> dTDP + UMP (R02097). Catalysed by uridine kinase: udk.
- UMP <=> Uridine. dCTP + Uridine <=> dCDP + UMP (R02327). Catalysed by uridine kinase: udk.
- UMP <=> Uridine. dUTP + Uridine <=> dUDP + UMP (R02332). Catalysed by uridine kinase: udk.
- Thiamin diphosphate <=> Thiamin monophosphate. Thiamin diphosphate + H2O <=> Thiamin monophosphate + Orthophosphate (R00615, EC 3.6.1.-). Catalysed by ribosome biogenesis GTPase / thiamine phosphate phosphatase: rsgA.
- Thiamin diphosphate <=> Thiamin triphosphate. Thiamin diphosphate + ADP <=> Thiamin triphosphate + AMP (R11319, EC 2.7.4.3). Catalysed by adenylate kinase: adk.
- D-Glucuronolactone <=> D-Glucarate. D-Glucuronolactone + NAD+ + 2 H2O <=> D-Glucarate + NADH + H+ (R02957, EC 1.2.1.3). Catalysed by aldehyde dehydrogenase (NAD+): HFMG06NCA_5178, HFMG06NCA_5340.
- Indole-3-acetaldehyde <=> Indole-3-acetate. Indole-3-acetaldehyde + NAD+ + H2O <=> Indole-3-acetate + NADH + H+ (R02678, EC 1.2.1.3). Catalysed by aldehyde dehydrogenase (NAD+): HFMG06NCA_5178, HFMG06NCA_5340.
- Nicotinate D-ribonucleoside <=> Nicotinate. Nicotinate D-ribonucleoside + Orthophosphate <=> Nicotinate + alpha-D-Ribose 1-phosphate + H+ (R02295, EC 2.4.2.1). Catalysed by purine-nucleoside phosphorylase: deoD.
- NAD+ <=> NADP+. ATP + NAD+ <=> ADP + NADP+ (R00104, EC 2.7.1.23). Catalysed by NAD+ kinase: ppnK (HFMG06NCA_4139).
- dGDP <=> dGTP. dGTP + Pyruvate <=> dGDP + Phosphoenolpyruvate (R01858, EC 2.7.1.40). Catalysed by pyruvate kinase: pykF.
- dGDP <=> dGMP. ATP + dGMP <=> ADP + dGDP (R02090, EC 2.7.4.8). Catalysed by guanylate kinase: gmk.
- dCDP <=> dCMP. ATP + dCMP <=> ADP + dCDP (R01665, EC 2.7.4.25). Catalysed by CMP/dCMP kinase: cmk.
- L-Citrulline <=> L-Arginine. L-Arginine + H2O <=> L-Citrulline + Ammonia (R00552, EC 3.5.3.6). Catalysed by arginine deiminase: arcA (HFMG06NCA_2520), arcA (HFMG06NCA_3362).
- Thymine <=> Thymidine. Thymidine + Orthophosphate <=> Thymine + 2-Deoxy-D-ribose 1-phosphate (R01570, EC 2.4.2.4). Catalysed by thymidine phosphorylase: deoA (HFMG06NCA_4443).
- Thymidine <=> dTMP. ATP + Thymidine <=> ADP + dTMP (R01567, EC 2.7.1.21). Catalysed by thymidine kinase: tdk (HFMG06NCA_5020).
- Galactosylceramide <=> GM4. Galactosylceramide + N-Acetylneuraminate <=> GM4 + H2O (R04018, EC 3.2.1.18). Catalysed by sialidase-1: HFMG06NCA_4296.
- Propanoate <=> Propanoyl phosphate. ATP + Propanoate <=> ADP + Propanoyl phosphate (R01353, EC 2.7.2.1). Catalysed by acetate kinase: ackA.
- D-Tagatose 6-phosphate <=> D-Tagatose 1,6-bisphosphate. D-Tagatose 6-phosphate + ATP <=> D-Tagatose 1,6-bisphosphate + ADP (R03236, EC 2.7.1.11). Catalysed by 6-phosphofructokinase 1: pfkA.
- D-Tagatose 6-phosphate <=> D-Tagatose 1,6-bisphosphate. CTP + D-Tagatose 6-phosphate <=> CDP + D-Tagatose 1,6-bisphosphate (R03237, EC 2.7.1.11). Catalysed by 6-phosphofructokinase 1: pfkA.
- D-Tagatose 6-phosphate <=> D-Tagatose 1,6-bisphosphate. UTP + D-Tagatose 6-phosphate <=> UDP + D-Tagatose 1,6-bisphosphate (R03238, EC 2.7.1.11). Catalysed by 6-phosphofructokinase 1: pfkA.
- D-Tagatose 6-phosphate <=> D-Tagatose 1,6-bisphosphate. ITP + D-Tagatose 6-phosphate <=> IDP + D-Tagatose 1,6-bisphosphate (R03239, EC 2.7.1.11). Catalysed by 6-phosphofructokinase 1: pfkA.
- 4-Aminobutyraldehyde <=> 4-Aminobutanoate. 4-Aminobutyraldehyde + NADP+ + H2O <=> 4-Aminobutanoate + NADPH + H+ (R01986, EC 1.2.1.3). Catalysed by aldehyde dehydrogenase (NAD+): HFMG06NCA_5178, HFMG06NCA_5340.
- 4-Aminobutyraldehyde <=> 4-Aminobutanoate. 4-Aminobutyraldehyde + NAD+ + H2O <=> 4-Aminobutanoate + NADH + H+ (R02549, EC 1.2.1.3). Catalysed by aldehyde dehydrogenase (NAD+): HFMG06NCA_5178, HFMG06NCA_5340.
- 3'-Phosphoadenylyl sulfate <=> Adenylyl sulfate. 3'-Phosphoadenylyl sulfate + H2O <=> Adenylyl sulfate + Orthophosphate (R00508, EC 3.1.3.7). Catalysed by bifunctional oligoribonuclease and PAP phosphatase NrnA: HFMG06NCA_0265, HFMG06NCA_3713.
- sn-Glycerol 3-phosphate <=> Glycerone phosphate. sn-Glycerol 3-phosphate + NAD+ <=> Glycerone phosphate + NADH + H+ (R00842, EC 1.1.1.94). Catalysed by glycerol-3-phosphate dehydrogenase (NAD(P)+): gpsA (HFMG06NCA_2128).
- sn-Glycerol 3-phosphate <=> Glycerone phosphate. sn-Glycerol 3-phosphate + NADP+ <=> Glycerone phosphate + NADPH + H+ (R00844, EC 1.1.1.94). Catalysed by glycerol-3-phosphate dehydrogenase (NAD(P)+): gpsA.
- sn-Glycerol 3-phosphate <=> Glycerone phosphate. sn-Glycerol 3-phosphate + Oxygen <=> Glycerone phosphate + Hydrogen peroxide (R00846, EC 1.1.3.21). Catalysed by glycerol-3-phosphate oxidase: glpO (HFMG06NCA_0098).
- sn-Glycerol 3-phosphate <=> Glycerol. ATP + Glycerol <=> ADP + sn-Glycerol 3-phosphate (R00847, EC 2.7.1.30). Catalysed by glycerol kinase: glpK (HFMG06NCA_0093).
- sn-Glycerol 3-phosphate <=> 1-Acyl-sn-glycerol 3-phosphate. Acyl phosphate + sn-Glycerol 3-phosphate <=> 1-Acyl-sn-glycerol 3-phosphate + Orthophosphate (R12241, EC 2.3.1.275). Catalysed by acyl phosphate:glycerol-3-phosphate acyltransferase: HFMG06NCA_2876.
- CDP-diacylglycerol <=> Phosphatidylglycerophosphate. CDP-diacylglycerol + sn-Glycerol 3-phosphate <=> CMP + Phosphatidylglycerophosphate (R01801, EC 2.7.8.5). Catalysed by CDP-diacylglycerol---glycerol-3-phosphate 3-phosphatidyltransferase: pgsA (HFMG06NCA_1982).
- D-Glucose 6-phosphate <=> D-Fructose 6-phosphate (R00771, EC 5.3.1.9). Catalysed by glucose-6-phosphate isomerase: pgi.
- Cys-Gly <=> Glycine + L-Cysteine. Cys-Gly + H2O <=> L-Cysteine + Glycine (R00899, EC 3.4.11.1). Catalysed by leucyl aminopeptidase: pepA (HFMG06NCA_3404).
- R-S-Cysteinylglycine <=> S-Substituted L-cysteine. R-S-Cysteinylglycine + H2O <=> S-Substituted L-cysteine + Glycine (R04951, EC 3.4.11.1). Catalysed by leucyl aminopeptidase: pepA.
- L-Asparagine <=> L-Aspartate. ATP + L-Aspartate + Ammonia <=> AMP + Diphosphate + L-Asparagine (R00483, EC 6.3.1.1). Catalysed by aspartate--ammonia ligase: asnA (HFMG06NCA_4748).
- Imidazole-4-acetaldehyde <=> Imidazole-4-acetate. Imidazole-4-acetaldehyde + NAD+ + H2O <=> Imidazole-4-acetate + NADH + H+ (R04065, EC 1.2.1.3). Catalysed by aldehyde dehydrogenase (NAD+): HFMG06NCA_5178, HFMG06NCA_5340.
- Nicotinamide-beta-riboside <=> Nicotinamide. Nicotinamide-beta-riboside + Orthophosphate <=> Nicotinamide + alpha-D-Ribose 1-phosphate (R02294, EC 2.4.2.1). Catalysed by purine-nucleoside phosphorylase: deoD.
- Nicotinamide D-ribonucleotide <=> NAD+. ATP + Nicotinamide D-ribonucleotide <=> Diphosphate + NAD+ (R00137, EC 2.7.7.18). Catalysed by nicotinate-nucleotide adenylyltransferase: nadD.
- Nicotinamide D-ribonucleotide <=> Nicotinamide. Nicotinamide D-ribonucleotide + Diphosphate <=> Nicotinamide + 5-Phospho-alpha-D-ribose 1-diphosphate (R01271, EC 2.4.2.12). Catalysed by nicotinamide phosphoribosyltransferase: HFMG06NCA_4760.
- Deoxycytidine <=> Deoxyuridine. Deoxycytidine + H2O <=> Deoxyuridine + Ammonia (R02485, EC 3.5.4.5). Catalysed by cytidine deaminase: cdd.
- Deoxyuridine <=> dUMP. ATP + Deoxyuridine <=> ADP + dUMP (R02099, EC 2.7.1.21). Catalysed by thymidine kinase: tdk.
- Deoxyuridine <=> Uracil. Deoxyuridine + Orthophosphate <=> Uracil + 2-Deoxy-D-ribose 1-phosphate (R02484, EC 2.4.2.4, 2.4.2.1). Catalysed by thymidine phosphorylase: deoA; purine-nucleoside phosphorylase: deoD.
- beta-D-Fructose 6-phosphate <=> alpha-D-Glucose 6-phosphate. alpha-D-Glucose 6-phosphate <=> beta-D-Fructose 6-phosphate (R02740, EC 5.3.1.9). Catalysed by glucose-6-phosphate isomerase: pgi.
- 2-Deoxy-D-ribose 5-phosphate <=> D-Glyceraldehyde 3-phosphate. 2-Deoxy-D-ribose 5-phosphate <=> D-Glyceraldehyde 3-phosphate + Acetaldehyde (R01066, EC 4.1.2.4). Catalysed by deoxyribose-phosphate aldolase: deoC_2 (HFMG06NCA_4445).
- 3-Mercaptolactate <=> Mercaptopyruvate. 3-Mercaptolactate + NAD+ <=> Mercaptopyruvate + NADH + H+ (R03104, EC 1.1.1.27). Catalysed by L-lactate dehydrogenase: ldh.
- 4-Trimethylammoniobutanal <=> 4-Trimethylammoniobutanoate. 4-Trimethylammoniobutanal + NAD+ + H2O <=> 4-Trimethylammoniobutanoate + NADH + H+ (R03283, EC 1.2.1.3). Catalysed by aldehyde dehydrogenase (NAD+): HFMG06NCA_5178, HFMG06NCA_5340.
- 2',3'-Cyclic AMP <=> 3'-AMP. 2',3'-Cyclic AMP + H2O <=> 3'-AMP (R03537, EC 3.1.4.16). Catalysed by 2',3'-cyclic-nucleotide 2'-phosphodiesterase: HFMG06NCA_2832.
- 2',3'-Cyclic UMP <=> 3'-UMP. 2',3'-Cyclic UMP + H2O <=> 3'-UMP (R03538, EC 3.1.4.16). Catalysed by 2',3'-cyclic-nucleotide 2'-phosphodiesterase: HFMG06NCA_2832.
- D-Allose 6-phosphate <=> D-Allulose 6-phosphate (R09030, EC 5.3.1.6). Catalysed by ribose 5-phosphate isomerase B: rpiB.
- L-Selenocysteine <=> L-Alanine + Hydrogen selenide. L-Selenocysteine + Reduced acceptor <=> Hydrogen selenide + L-Alanine + Acceptor (R03599, EC 4.4.1.16). Catalysed by cysteine desulfurase / selenocysteine lyase: csdB (HFMG06NCA_2104).
- Glutaminyl-tRNA <=> L-Glutamyl-tRNA(Gln). Glutaminyl-tRNA + L-Glutamate + Orthophosphate + ADP <=> L-Glutamyl-tRNA(Gln) + L-Glutamine + ATP + H2O (R03905, EC 6.3.5.7). Catalysed by aspartyl-tRNA(Asn)/glutamyl-tRNA(Gln) amidotransferase subunit A: gatA (HFMG06NCA_4705); aspartyl-tRNA(Asn)/glutamyl-tRNA(Gln) amidotransferase subunit B: gatB (HFMG06NCA_4697).
- L-Glutamyl-tRNA(Gln) <=> L-Glutamate. ATP + L-Glutamate + tRNA(Gln) <=> AMP + Diphosphate + L-Glutamyl-tRNA(Gln) (R03651, EC 6.1.1.24). Catalysed by nondiscriminating glutamyl-tRNA synthetase: gltX.
- 2',3'-Cyclic CMP <=> 3'-CMP. 2',3'-Cyclic CMP + H2O <=> 3'-CMP (R03929, EC 3.1.4.16). Catalysed by 2',3'-cyclic-nucleotide 2'-phosphodiesterase: HFMG06NCA_2832.
- GM3 <=> Lactosylceramide. Lactosylceramide + N-Acetylneuraminate <=> GM3 + H2O (R03491, EC 3.2.1.18). Catalysed by sialidase-1: HFMG06NCA_4296.
- 5-Hydroxyindoleacetaldehyde <=> 5-Hydroxyindoleacetate. 5-Hydroxyindoleacetaldehyde + NAD+ + H2O <=> 5-Hydroxyindoleacetate + H+ + NADH (R04903, EC 1.2.1.3). Catalysed by aldehyde dehydrogenase (NAD+): HFMG06NCA_5178, HFMG06NCA_5340.
- L-Selenomethionine <=> Selenomethionyl-tRNA(Met). ATP + L-Selenomethionine + tRNA(Met) <=> AMP + Diphosphate + Selenomethionyl-tRNA(Met) (R04773, EC 6.1.1.10). Catalysed by methionyl-tRNA synthetase: metG (HFMG06NCA_1185).
- 2',3'-Cyclic GMP <=> Guanosine 3'-phosphate. 2',3'-Cyclic GMP + H2O <=> Guanosine 3'-phosphate (R05135, EC 3.1.4.16). Catalysed by 2',3'-cyclic-nucleotide 2'-phosphodiesterase: HFMG06NCA_2832.
- trans-3-Chloroacrylic acid <=> trans-3-Chloroallyl aldehyde. trans-3-Chloroallyl aldehyde + H2O <=> trans-3-Chloroacrylic acid + 2 H+ (R05237, EC 1.2.1.3). Catalysed by aldehyde dehydrogenase (NAD+): HFMG06NCA_5178, HFMG06NCA_5340.
- cis-3-Chloroacrylic acid <=> cis-3-Chloroallyl aldehyde. cis-3-Chloroallyl aldehyde + H2O <=> cis-3-Chloroacrylic acid + 2 H+ (R05238, EC 1.2.1.3). Catalysed by aldehyde dehydrogenase (NAD+): HFMG06NCA_5178, HFMG06NCA_5340.
- Chloroacetic acid <=> Chloroacetaldehyde. Chloroacetaldehyde + NAD+ + H2O <=> Chloroacetic acid + NADH + H+ (R05286, EC 1.2.1.3). Catalysed by aldehyde dehydrogenase (NAD+): HFMG06NCA_5178, HFMG06NCA_5340.
- (R)-Lipoate <=> Lipoyl-AMP. ATP + (R)-Lipoate <=> Diphosphate + Lipoyl-AMP (R07770, EC 6.3.1.20). Catalysed by lipoate---protein ligase: lplA.
- (R)-Lipoate <=> Enzyme N6-(lipoyl)lysine. ATP + (R)-Lipoate + [Lipoyl-carrier protein]-L-lysine <=> Protein N6-(lipoyl)lysine + AMP + Diphosphate (R11143, EC 6.3.1.20). Catalysed by lipoate---protein ligase: lplA.
- Acyl-[acyl-carrier protein] <=> Acyl phosphate. Acyl-[acyl-carrier protein] + Orthophosphate <=> Acyl phosphate + Acyl-carrier protein (R12240, EC 2.3.1.274). Catalysed by phosphate acyltransferase: plsX (HFMG06NCA_3681).
- (R)-Lipoate <=> Lipoylprotein. ATP + (R)-Lipoate + Glycine cleavage system H <=> Lipoylprotein + AMP + Diphosphate (R12433, EC 6.3.1.20). Catalysed by lipoate---protein ligase: lplA.
- Dihydrolipoate <=> Dihydrolipoyl-AMP. ATP + Dihydrolipoate <=> Dihydrolipoyl-AMP + Diphosphate (R12434). Catalysed by lipoate---protein ligase: lplA.

Other genes on the map
- atpB (HFMG06NCA_2243): ATP synthase F0 a chain [K02108]
- atpF (HFMG06NCA_2251): ATP synthase [K02109]
- atpE (HFMG06NCA_2250): ATP synthase [K02110]
- atpA (HFMG06NCA_2260): ATP synthase F1 subunit alpha [K02111; EC 7.1.2.2, 7.2.2.1]
- aptA (HFMG06NCA_4971): F0F1 ATP synthase subunit alpha [K02111; EC 7.1.2.2, 7.2.2.1]
- atpD (HFMG06NCA_2278): ATP synthase F1 subunit beta [K02112; EC 7.1.2.2, 7.2.2.1]
- atpD (HFMG06NCA_5292): F0F1 ATP synthase subunit beta domain protein [K02112; EC 7.1.2.2, 7.2.2.1]
- atpH (HFMG06NCA_2255): ATP synthase F1 delta chain [K02113]
- atpC (HFMG06NCA_2291): ATP synthase F1 epsilon chain [K02114]
- atpG (HFMG06NCA_2269): ATP synthase F1 gamma chain [K02115]

The pathway described above: Metabolic pathways - Mycoplasmoides gallisepticum NC06_2006.080-5-2P
KEGG pathway mgn01100

Modules complete in this genome
- Glycolysis, core module involving three-carbon compounds (M00002)
- PRPP biosynthesis, ribose-5P => PRPP (M00005)
- F-type ATPase, prokaryotes and chloroplasts (M00157)
- Phosphate acetyltransferase-acetate kinase pathway, acetyl-CoA => acetate (M00579)
- Pyruvate oxidation, pyruvate => acetyl-CoA (M00307)

Related pathways
- Glycolysis / Gluconeogenesis; Citrate cycle (TCA cycle); Pentose phosphate pathway; Fructose and mannose metabolism; Oxidative phosphorylation; Purine metabolism; Pyrimidine metabolism; Glycine, serine and threonine metabolism; Cysteine and methionine metabolism; Valine, leucine and isoleucine degradation; Lysine degradation; Arginine and proline metabolism; Tryptophan metabolism; Taurine and hypotaurine metabolism; Selenocompound metabolism; Cyanoamino acid metabolism; Glutathione metabolism; Other glycan degradation; Amino sugar and nucleotide sugar metabolism; Glycerolipid metabolism; Glycerophospholipid metabolism; Sphingolipid metabolism; Pyruvate metabolism; Chloroalkane and chloroalkene degradation; Glyoxylate and dicarboxylate metabolism; Propanoate metabolism; One carbon pool by folate; Methane metabolism; Carbon fixation by Calvin cycle; Other carbon fixation pathways; Thiamine metabolism; Nicotinate and nicotinamide metabolism; Pantothenate and CoA biosynthesis; Lipoic acid metabolism; Folate biosynthesis; Porphyrin metabolism; Terpenoid backbone biosynthesis
